One subsystem of LF82 (PaulineGHG/aucomana), a genome-scale metabolic model of an organism or community that the file does not name: 3 reactions and 3 genes.

1. NadPH-dependent 7-cyano-7-deazaguanine reductase
   preQ0 + 2 NADPH + 3 H+ → preQ1 + 2 NADP+  (cytosol)
   Genes: LF82_1806

2. Queuine tRNA-ribosyltransferase
   a guanine34 in tRNA + preQ1 → a 7-aminomethyl-7-deazaguanosine34 in tRNA + guanine  (cytosol)
   Genes: LF82_2245

3. S-adenosylmethionine:tRNA ribosyltransferase-isomerase
   S-adenosyl-L-methionine + a 7-aminomethyl-7-deazaguanosine34 in tRNA → an epoxyqueuosine34 in tRNA + adenine + L-methionine + H+  (cytosol)
   Genes: LF82_1804

Subsystem: queuosine biosynthesis